# Metabolic pathways - Phodopus roborovskii (desert hamster) (part 12 of 15)
KEGG pathway prob01100
Organism: Phodopus roborovskii (desert hamster) (Eukaryotes > Animals > Mammals > Rodents)
The steps and any description are KEGG's general ones. This genome's genes are matched to them by orthology.

Further reactions
  D-Gal alpha 1->6D-Gal alpha 1->6D-Glucose <=> D-Galactose. D-Gal alpha 1->6D-Gal alpha 1->6D-Glucose + H2O <=> D-Galactose + Melibiose (R05549, EC 3.2.1.22). Catalysed by alpha-galactosidase: Gla.
  Raffinose <=> Stachyose. Stachyose + H2O <=> Raffinose + D-Galactose (R03634, EC 3.2.1.22). Catalysed by alpha-galactosidase: Gla.
  1-Alkyl-2-acylglycerol <=> 1-Alkyl-2-acylglycerophosphoethanolamine. CDP-ethanolamine + 1-Alkyl-2-acylglycerol <=> CMP + 1-Alkyl-2-acylglycerophosphoethanolamine (R06364, EC 2.7.8.1). Catalysed by ethanolaminephosphotransferase: Selenoi; choline/ethanolamine phosphotransferase: Cept1.
  sn-Glycerol 3-phosphate <=> Glycerone phosphate. sn-Glycerol 3-phosphate + NAD+ <=> Glycerone phosphate + NADH + H+ (R00842, EC 1.1.1.8). Catalysed by glycerol-3-phosphate dehydrogenase (NAD+): Gpd1 (127226071), Gpd1l (127234909).
  sn-Glycerol 3-phosphate <=> Glycerol. ATP + Glycerol <=> ADP + sn-Glycerol 3-phosphate (R00847, EC 2.7.1.30). Catalysed by glycerol kinase: 127218170, Gk2 (127232365), 127234091.
  sn-Glycerol 3-phosphate <=> Glycerone phosphate. sn-Glycerol 3-phosphate + FAD <=> Glycerone phosphate + FADH2 (R00848, EC 1.1.5.3). Catalysed by glycerol-3-phosphate dehydrogenase: Gpd2 (127222506).
  Acylglycerone phosphate <=> O-Alkylglycerone phosphate. Acylglycerone phosphate + Long-chain alcohol <=> O-Alkylglycerone phosphate + Long-chain acid anion (R04311, EC 2.5.1.26). Catalysed by alkyldihydroxyacetonephosphate synthase: Agps (127222387).
  1-Alkyl-2-acetyl-sn-glycerol <=> 2-Acetyl-1-alkyl-sn-glycero-3-phosphocholine. CDP-choline + 1-Alkyl-2-acetyl-sn-glycerol <=> CMP + 2-Acetyl-1-alkyl-sn-glycero-3-phosphocholine (R04321, EC 2.7.8.2). Catalysed by diacylglycerol cholinephosphotransferase: Chpt1; choline/ethanolamine phosphotransferase: Cept1.
  2-Acetyl-1-alkyl-sn-glycero-3-phosphocholine <=> 1-Organyl-2-lyso-sn-glycero-3-phosphocholine. Acetyl-CoA + 1-Organyl-2-lyso-sn-glycero-3-phosphocholine <=> CoA + 2-Acetyl-1-alkyl-sn-glycero-3-phosphocholine (R03437, EC 2.3.1.67). Catalysed by lysophosphatidylcholine acyltransferase / lyso-PAF acetyltransferase: Lpcat1 (127220859), 127227110, Lpcat2 (127230006), 127232279; lysophospholipid acyltransferase: Lpcat4 (127221784).
  1-Organyl-2-lyso-sn-glycero-3-phosphocholine <=> 1-Radyl-2-acyl-sn-glycero-3-phosphocholine. Acyl-CoA + 1-Organyl-2-lyso-sn-glycero-3-phosphocholine <=> CoA + 1-Radyl-2-acyl-sn-glycero-3-phosphocholine (R03438, EC 2.3.1.23). Catalysed by lysophosphatidylcholine acyltransferase / lyso-PAF acetyltransferase: Lpcat1, 127227110, Lpcat2, 127232279.
  1-Organyl-2-lyso-sn-glycero-3-phosphocholine <=> 1-Radyl-2-acyl-sn-glycero-3-phosphocholine. 1-Radyl-2-acyl-sn-glycero-3-phosphocholine + H2O <=> 1-Organyl-2-lyso-sn-glycero-3-phosphocholine + Carboxylate (R07387, EC 3.1.1.4). Catalysed by secretory phospholipase A2: Pla2g2c, Pla2g2f, Pla2g5, 127213314, Pla2g2d, Pla2g2a, Pla2g2e, 127215899, 127215992, Pla2g10, Pla2g12a, Pla2g12b, Pla2g3; phospholipase B1, membrane-associated: Plb1; cytosolic phospholipase A2: Pla2g4f, Pla2g4d, Pla2g4e, Pla2g4b, Pla2g4a; calcium-independent phospholipase A2: Pla2g6; HRAS-like suppressor 3: 127228794.
  2-Acetyl-1-alkyl-sn-glycero-3-phosphocholine <=> 1-Organyl-2-lyso-sn-glycero-3-phosphocholine. 2-Acetyl-1-alkyl-sn-glycero-3-phosphocholine + H2O <=> 1-Organyl-2-lyso-sn-glycero-3-phosphocholine + Acetate (R04452, EC 3.1.1.47). Catalysed by platelet-activating factor acetylhydrolase: Pafah2 (127213363), Pla2g7 (127236662); platelet-activating factor acetylhydrolase IB subunit alpha: Pafah1b1 (127218924); platelet-activating factor acetylhydrolase IB subunit beta/gamma: Pafah1b2 (127231656), Pafah1b3 (127238785).
  1,2-Diacyl-sn-glycerol <=> Phosphatidate. ATP + 1,2-Diacyl-sn-glycerol <=> ADP + Phosphatidate (R02240, EC 2.7.1.107). Catalysed by diacylglycerol kinase (ATP): Dgki (127214279), Dgkb (127214839), Dgka (127215616), Dgkk (127217515), Dgkz (127222231), Dgkd (127226663), Dgkg (127226996), Dgke (127228344), Dgkh (127230158), Dgkq (127232085).
  N-Acetyl-D-glucosamine 6-phosphate <=> D-Glucosamine 6-phosphate. N-Acetyl-D-glucosamine 6-phosphate + H2O <=> D-Glucosamine 6-phosphate + Acetate (R02059, EC 3.5.1.25). Catalysed by N-acetylglucosamine-6-phosphate deacetylase: Amdhd2 (127219577).
  cis-4-Hydroxy-D-proline <=> 1-Pyrroline-4-hydroxy-2-carboxylate. cis-4-Hydroxy-D-proline + Oxygen <=> 1-Pyrroline-4-hydroxy-2-carboxylate + Hydrogen peroxide (R04221, EC 1.4.3.3). Catalysed by D-amino-acid oxidase: Dao.
  3-(Methylthio)propanoate <=> 1,2-Dihydroxy-5-(methylthio)pent-1-en-3-one. 1,2-Dihydroxy-5-(methylthio)pent-1-en-3-one + Oxygen <=> 3-(Methylthio)propanoate + Formate + CO (R07363, EC 1.13.11.53). Catalysed by 1,2-dihydroxy-3-keto-5-methylthiopentene dioxygenase: Adi1.
  Ethylene oxide <=> Ethylene glycol. Ethylene oxide + H2O <=> Ethylene glycol (R05842, EC 3.3.2.10). Catalysed by soluble epoxide hydrolase / lipid-phosphate phosphatase: Ephx2 (127230245).
  Phytic acid <=> 1-Diphosinositol pentakisphosphate. ATP + Phytic acid <=> ADP + 1-Diphosinositol pentakisphosphate (R05799, EC 2.7.4.24). Catalysed by inositol-hexakisphosphate/diphosphoinositol-pentakisphosphate 1-kinase: Ppip5k1 (127221568), Ppip5k2 (127226747).
  1-Diphosinositol pentakisphosphate <=> 1D-myo-Inositol 1,5-bis(diphosphate) 2,3,4,6-tetrakisphosphate. ATP + 1-Diphosinositol pentakisphosphate <=> ADP + 1D-myo-Inositol 1,5-bis(diphosphate) 2,3,4,6-tetrakisphosphate (R10548, EC 2.7.4.21). Catalysed by inositol-hexakisphosphate 5-kinase: Ip6k3 (127224253), Ip6k2 (127236334), Ip6k1 (127236783).
  Phytic acid <=> 5-PP-InsP5. ATP + Phytic acid <=> ADP + 5-PP-InsP5 (R09087, EC 2.7.4.21). Catalysed by inositol-hexakisphosphate 5-kinase: Ip6k3, Ip6k2, Ip6k1.
  5-PP-InsP5 <=> 1D-myo-Inositol 1,5-bis(diphosphate) 2,3,4,6-tetrakisphosphate. ATP + 5-PP-InsP5 <=> ADP + 1D-myo-Inositol 1,5-bis(diphosphate) 2,3,4,6-tetrakisphosphate (R08964, EC 2.7.4.24). Catalysed by inositol-hexakisphosphate/diphosphoinositol-pentakisphosphate 1-kinase: Ppip5k1, Ppip5k2.
  Calcidiol <=> Secalciferol. Calcidiol + 2 Reduced adrenal ferredoxin + 2 H+ + Oxygen <=> Secalciferol + 2 Oxidized adrenal ferredoxin + H2O (R09516, EC 1.14.15.16). Catalysed by vitamin D3 24-hydroxylase: 127225192.
  Calcitriol <=> Calcitetrol. Calcitriol + 2 Reduced adrenal ferredoxin + 2 H+ + Oxygen <=> Calcitetrol + 2 Oxidized adrenal ferredoxin + H2O (R09515, EC 1.14.15.16). Catalysed by vitamin D3 24-hydroxylase: 127225192.
  1-Acylglycerol <=> 1-Acyl-sn-glycerol 3-phosphate. ATP + 1-Acylglycerol <=> ADP + 1-Acyl-sn-glycerol 3-phosphate (R02757, EC 2.7.1.94). Catalysed by acylglycerol kinase: Agk (127214228).
  1-Acylglycerol <=> 1,2-Diacyl-sn-glycerol. Acyl-CoA + 1-Acylglycerol <=> CoA + 1,2-Diacyl-sn-glycerol (R03755, EC 2.3.1.22). Catalysed by 2-acylglycerol O-acyltransferase 3: 127236927; 2-acylglycerol O-acyltransferase 2: Mogat2 (127227943), Mogat3 (127236926); 2-acylglycerol O-acyltransferase 1: Mogat1 (127226283).
  1-Acylglycerol <=> 1,2-Diacyl-sn-glycerol. 2,3-Dehydroacyl-CoA + 1-Acylglycerol <=> CoA + 1,2-Diacyl-sn-glycerol (R03756, EC 2.3.1.22). Catalysed by 2-acylglycerol O-acyltransferase 3: 127236927; 2-acylglycerol O-acyltransferase 2: Mogat2, Mogat3; 2-acylglycerol O-acyltransferase 1: Mogat1.
  Lactosylceramide <=> Globotriaosylceramide. H2O + Globotriaosylceramide <=> D-Galactose + Lactosylceramide (R05961, EC 3.2.1.22). Catalysed by alpha-galactosidase: Gla.
  Globotriaosylceramide <=> Globoside. H2O + Globoside <=> N-Acetyl-D-galactosamine + Globotriaosylceramide (R05963, EC 3.2.1.52). Catalysed by hexosaminidase: Hexb, Hexa.
  Globoside <=> Galactosylgloboside. UDP-D-galactose + Globoside <=> UDP + Galactosylgloboside (R05964, EC 2.4.1.-). Catalysed by beta-1,3-galactosyltransferase 5: B3galt5.
  Galactosylgloboside <=> Monosialylgalactosylgloboside. CMP-N-acetylneuraminate + Galactosylgloboside <=> CMP + Monosialylgalactosylgloboside (R05967, EC 2.4.3.2). Catalysed by beta-galactoside alpha-2,3-sialyltransferase (sialyltransferase 4A): St3gal1; beta-galactoside alpha-2,3-sialyltransferase (sialyltransferase 4B): St3gal2.
  Monosialylgalactosylgloboside <=> V3(NeuAc)2-Gb5Cer. Monosialylgalactosylgloboside + CMP-N-acetylneuraminate <=> V3(NeuAc)2-Gb5Cer + CMP (R13175, EC 2.4.3.8). Catalysed by alpha-N-acetylneuraminate alpha-2,8-sialyltransferase (sialyltransferase 8A): St8sia1.
  Globoside <=> IV4-alpha-Gal-Gb4Cer. UDP-D-galactose + Globoside <=> UDP + IV4-alpha-Gal-Gb4Cer (R11376, EC 2.4.1.228). Catalysed by lactosylceramide 4-alpha-galactosyltransferase: A4galt.
  IV4-alpha-Gal-Gb4Cer <=> NORint. UDP-N-acetyl-D-galactosamine + IV4-alpha-Gal-Gb4Cer <=> UDP + NORint (R11379, EC 2.4.1.79). Catalysed by galactosylgalactosylglucosylceramide beta-D-acetylgalactosaminyltransferase: B3galnt1.
  NORint <=> NOR2 antigen. UDP-D-galactose + NORint <=> UDP + NOR2 antigen (R11377, EC 2.4.1.228). Catalysed by lactosylceramide 4-alpha-galactosyltransferase: A4galt.
  Lactosylceramide <=> iGb3-Cer. UDP-D-galactose + Lactosylceramide <=> UDP + iGb3-Cer (R11320, EC 2.4.1.87). Catalysed by alpha-1,3-galactosyltransferase 2: A3galt2 (127225089).
  GM3 <=> GM2. UDP-N-acetyl-D-galactosamine + GM3 <=> UDP + GM2 (R05939, EC 2.4.1.92). Catalysed by (N-Acetylneuraminyl)-galactosylglucosylceramide N-acetylgalactosaminyltransferase: B4galnt1 (127215677).
  GM2 <=> GM1. UDP-D-galactose + GM2 <=> UDP + GM1 (R05941, EC 2.4.1.62). Catalysed by ganglioside galactosyltransferase: B3galt4 (127224262).
  GM1 <=> GD1a. CMP-N-acetylneuraminate + GM1 <=> CMP + GD1a (R05942, EC 2.4.3.2). Catalysed by beta-galactoside alpha-2,3-sialyltransferase (sialyltransferase 4A): St3gal1; beta-galactoside alpha-2,3-sialyltransferase (sialyltransferase 4B): St3gal2.
  GD1a <=> GT1a. CMP-N-acetylneuraminate + GD1a <=> CMP + GT1a (R05943, EC 2.4.3.-). Catalysed by alpha-N-acetyl-neuraminate alpha-2,8-sialyltransferase (sialyltransferase 8E): St8sia5.
  GM2 <=> GM1. GM1 + H2O <=> GM2 + D-Galactose (R06010, EC 3.2.1.23). Catalysed by beta-galactosidase: Glb1.
  GM3 <=> GM2. GM2 + H2O <=> GM3 + N-Acetyl-D-galactosamine (R06004, EC 3.2.1.52). Catalysed by hexosaminidase: Hexb, Hexa.
  GD3 <=> GD2. UDP-N-acetyl-D-galactosamine + GD3 <=> UDP + GD2 (R05946, EC 2.4.1.92). Catalysed by (N-Acetylneuraminyl)-galactosylglucosylceramide N-acetylgalactosaminyltransferase: B4galnt1.
  GD2 <=> GD1b. UDP-D-galactose + GD2 <=> UDP + GD1b (R05948, EC 2.4.1.62). Catalysed by ganglioside galactosyltransferase: B3galt4.
  GD1b <=> GT1b. CMP-N-acetylneuraminate + GD1b <=> CMP + GT1b (R05949, EC 2.4.3.2). Catalysed by beta-galactoside alpha-2,3-sialyltransferase (sialyltransferase 4A): St3gal1; beta-galactoside alpha-2,3-sialyltransferase (sialyltransferase 4B): St3gal2.
  GT1b <=> GQ1b. CMP-N-acetylneuraminate + GT1b <=> CMP + GQ1b (R05950, EC 2.4.99.-). Catalysed by alpha-N-acetyl-neuraminate alpha-2,8-sialyltransferase (sialyltransferase 8E): St8sia5.
  GT3 <=> GT2. UDP-N-acetyl-D-galactosamine + GT3 <=> UDP + GT2 (R05952, EC 2.4.1.92). Catalysed by (N-Acetylneuraminyl)-galactosylglucosylceramide N-acetylgalactosaminyltransferase: B4galnt1.
  GT2 <=> GT1c. UDP-D-galactose + GT2 <=> UDP + GT1c (R05953, EC 2.4.1.62). Catalysed by ganglioside galactosyltransferase: B3galt4.
  Choline phosphate <=> Choline. Choline phosphate + H2O <=> Choline + Orthophosphate (R06871, EC 3.1.3.75). Catalysed by phosphoethanolamine/phosphocholine phosphatase: Phospho1 (127237855).
  Phosphatidylethanolamine <=> Phosphatidate. Phosphatidylethanolamine + H2O <=> Ethanolamine + Phosphatidate (R02051, EC 3.1.4.4). Catalysed by phospholipase D1/2: Pld2, Pld1; phospholipase D3/4: Pld4, Pld3.
  Phosphatidylethanolamine <=> Phosphatidylserine. Phosphatidylethanolamine + L-Serine <=> Phosphatidylserine + Ethanolamine (R07376, EC 2.7.8.29). Catalysed by phosphatidylserine synthase 2: Ptdss2 (127228523).
  CDP-diacylglycerol <=> Phosphatidylglycerophosphate. CDP-diacylglycerol + sn-Glycerol 3-phosphate <=> CMP + Phosphatidylglycerophosphate (R01801, EC 2.7.8.5). Catalysed by CDP-diacylglycerol---glycerol-3-phosphate 3-phosphatidyltransferase: Pgs1 (127219719).
  CDP-diacylglycerol + Phosphatidylglycerol <=> Cardiolipin. Phosphatidylglycerol + CDP-diacylglycerol <=> Cardiolipin + CMP (R02030, EC 2.7.8.41). Catalysed by cardiolipin synthase (CMP-forming): Crls1 (127217451).
  D-Glucose 6-phosphate <=> D-Glucose. ATP + D-Glucose <=> ADP + D-Glucose 6-phosphate (R00299, EC 2.7.1.1, 2.7.1.2). Catalysed by hexokinase: Hk1, Hkdc1, Hk3, Hk2; glucokinase: Gck.
  D-Glucose 6-phosphate <=> D-Glucose. D-Glucose 6-phosphate + H2O <=> D-Glucose + Orthophosphate (R00303, EC 3.1.3.9). Catalysed by glucose-6-phosphatase: G6pc1, G6pc3, G6pc2.
  D-Glucose 6-phosphate <=> D-Fructose 6-phosphate (R00771, EC 5.3.1.9). Catalysed by glucose-6-phosphate isomerase: Gpi.
  D-Glucose 6-phosphate <=> 1D-myo-Inositol 3-phosphate (R07324, EC 5.5.1.4). Catalysed by myo-inositol-1-phosphate synthase: Isyna1 (127217200).
  D-Ornithine <=> 5-Amino-2-oxopentanoic acid. D-Ornithine + H2O + Oxygen <=> 5-Amino-2-oxopentanoic acid + Ammonia + Hydrogen peroxide (R02457, EC 1.4.3.3). Catalysed by D-amino-acid oxidase: Dao.
  Lactosylceramide <=> Glucosylceramide. Lactosylceramide + H2O <=> Glucosylceramide + D-Galactose (R03355, EC 3.2.1.23). Catalysed by beta-galactosidase: Glb1.
  Lactosylceramide <=> GA2. UDP-N-acetyl-D-galactosamine + Lactosylceramide <=> UDP + GA2 (R05938, EC 2.4.1.92). Catalysed by (N-Acetylneuraminyl)-galactosylglucosylceramide N-acetylgalactosaminyltransferase: B4galnt1.
  GA2 <=> Asialo-GM1. UDP-D-galactose + GA2 <=> UDP + Asialo-GM1 (R05956, EC 2.4.1.62). Catalysed by ganglioside galactosyltransferase: B3galt4.
  Asialo-GM1 <=> GM1b. CMP-N-acetylneuraminate + Asialo-GM1 <=> CMP + GM1b (R05957, EC 2.4.3.2). Catalysed by beta-galactoside alpha-2,3-sialyltransferase (sialyltransferase 4A): St3gal1; beta-galactoside alpha-2,3-sialyltransferase (sialyltransferase 4B): St3gal2.
  GM1b <=> GD1c. CMP-N-acetylneuraminate + GM1b <=> CMP + GD1c (R05958). Catalysed by alpha-N-acetyl-neuraminate alpha-2,8-sialyltransferase (sialyltransferase 8E): St8sia5.
  Lactosylceramide <=> Lactosylceramide sulfate. 3'-Phosphoadenylyl sulfate + Lactosylceramide <=> Adenosine 3',5'-bisphosphate + Lactosylceramide sulfate (R12960, EC 2.8.2.11). Catalysed by galactosylceramide sulfotransferase: Gal3st1.
  Lactosylceramide sulfate <=> Gangliotriaosylceramide-II3 sulfate. UDP-N-acetyl-D-galactosamine + Lactosylceramide sulfate <=> UDP + Gangliotriaosylceramide-II3 sulfate (R12962, EC 2.4.1.92). Catalysed by (N-Acetylneuraminyl)-galactosylglucosylceramide N-acetylgalactosaminyltransferase: B4galnt1.
  Lactosylceramide sulfate <=> Gangliotriaosylceramide-II3 sulfate. Gangliotriaosylceramide-II3 sulfate + H2O <=> Lactosylceramide sulfate + N-Acetyl-D-galactosamine (R12963, EC 3.2.1.52). Catalysed by hexosaminidase: Hexb, Hexa.
  Lactosylceramide <=> Lactosylceramide sulfate. Lactosylceramide sulfate + H2O <=> Lactosylceramide + Sulfate (R12961, EC 3.1.6.8). Catalysed by arylsulfatase A: Arsa.
  Glutathione <=> Cys-Gly. Glutathione + H2O <=> Cys-Gly + L-Glutamate (R00494, EC 3.4.19.13). Catalysed by gamma-glutamyltranspeptidase / glutathione hydrolase: Ggt6 (127218966), Ggt7 (127228060); gamma-glutamyltranspeptidase / glutathione hydrolase / leukotriene-C4 hydrolase: Ggt1 (127224104), Ggt5 (127224105).
  Cys-Gly <=> Glycine + L-Cysteine. Cys-Gly + H2O <=> L-Cysteine + Glycine (R00899, EC 3.4.11.1, 3.4.11.2). Catalysed by aminopeptidase N: Anpep (127238156); cytosol aminopeptidase: Lap3 (127213609).
  Glutathione <=> (5-L-Glutamyl)-L-amino acid. Glutathione + L-Amino acid <=> Cys-Gly + (5-L-Glutamyl)-L-amino acid (R01262, EC 2.3.2.2). Catalysed by gamma-glutamyltranspeptidase / glutathione hydrolase: Ggt6, Ggt7; gamma-glutamyltranspeptidase / glutathione hydrolase / leukotriene-C4 hydrolase: Ggt1, Ggt5.
  (5-L-Glutamyl)-L-amino acid <=> 5-Oxoproline. (5-L-Glutamyl)-L-amino acid <=> 5-Oxoproline + L-Amino acid (R03749, EC 4.3.2.9). Catalysed by gamma-glutamylcyclotransferase: Ggct.
  Glutathione <=> R-S-Glutathione. RX + Glutathione <=> Halide + R-S-Glutathione (R03522, EC 2.5.1.18). Catalysed by glutathione S-transferase: Mgst1 (127212934), Mgst2 (127216295), 127216866, 127216867, 127216868, 127216869, Gstm4 (127216870), 127216871, 127216872, 127216874, Gstm3 (127216875), Mgst3 (127223538), 127223899, 127224109, 127224110, 127224111, 127229926, 127232006, 127232008, 127233314, 127233397, 127236660, 127236661, 127236704; prostaglandin-H2 D-isomerase / glutathione transferase: Hpgds (127235688); glutathione S-transferase kappa 1: Gstk1 (127214267); glutathione S-transferase P: 127228622; glutathione transferase: Lancl1 (127226399).
  R-S-Glutathione <=> R-S-Cysteinylglycine. R-S-Glutathione + H2O <=> R-S-Cysteinylglycine + L-Glutamate (R03916, EC 2.3.2.2). Catalysed by gamma-glutamyltranspeptidase / glutathione hydrolase: Ggt6, Ggt7; gamma-glutamyltranspeptidase / glutathione hydrolase / leukotriene-C4 hydrolase: Ggt1, Ggt5.
  R-S-Cysteinylglycine <=> S-Substituted L-cysteine. R-S-Cysteinylglycine + H2O <=> S-Substituted L-cysteine + Glycine (R04951, EC 3.4.11.1, 3.4.11.2). Catalysed by aminopeptidase N: Anpep; cytosol aminopeptidase: Lap3.
  S-Substituted L-cysteine <=> S-Substituted N-acetyl-L-cysteine. Acetyl-CoA + S-Substituted L-cysteine <=> CoA + S-Substituted N-acetyl-L-cysteine (R04950, EC 2.3.1.80). Catalysed by N-acetyltransferase 8: Nat8 (127235527), 127235534, 127235540, 127235552, 127235568.
  Glutathione disulfide <=> Glutathione. 2 Glutathione + NADP+ <=> Glutathione disulfide + NADPH + H+ (R00115, EC 1.8.1.7). Catalysed by glutathione reductase (NADPH): Gsr (127220406).
  Glutathione <=> 5-Oxoproline + Cys-Gly. Glutathione <=> Cys-Gly + 5-Oxoproline (R11861, EC 4.3.2.7). Catalysed by glutathione-specific gamma-glutamylcyclotransferase: Chac2 (127217751), Chac1 (127221615).
  Glutathione disulfide <=> Glutathione. Hydrogen peroxide + 2 Glutathione <=> Glutathione disulfide + 2 H2O (R00274, EC 1.11.1.9). Catalysed by glutathione peroxidase: Gpx3 (127219275), Gpx8 (127221159), Gpx7 (127225135), Gpx6 (127229609), Gpx5 (127229625), Gpx2 (127230717), Gpx1 (127236579).
  Glutathione disulfide <=> Glutathione. Insulin + 2 Glutathione <=> Reduced insulin + Glutathione disulfide (R02824, EC 1.8.4.2). Catalysed by protein-disulfide reductase (glutathione): Txndc12 (127225149).
  Glutathione disulfide <=> Glutathione. Lipid hydroperoxide + 2 Glutathione <=> Lipid + Glutathione disulfide + 2 H2O (R03167, EC 1.11.1.12). Catalysed by phospholipid-hydroperoxide glutathione peroxidase: Gpx4 (127216642).
  Glutathione disulfide <=> Glutathione. Protein dithiol + Glutathione disulfide <=> Protein disulfide + 2 Glutathione (R03915, EC 1.8.4.2). Catalysed by protein-disulfide reductase (glutathione): Txndc12.
  Glutathione disulfide <=> Glutathione. 2 Glutathione + ROOH <=> Glutathione disulfide + H2O + ROH (R12578, EC 1.11.1.27). Catalysed by peroxiredoxin 6: Prdx6.
  Lc4Cer <=> 3'-isoLM1. CMP-N-acetylneuraminate + Lc4Cer <=> CMP + 3'-isoLM1 (R06153, EC 2.4.3.6). Catalysed by N-acetyllactosaminide alpha-2,3-sialyltransferase (sialyltransferase 6): St3gal3 (127225245); beta-galactoside alpha-2,3-sialyltransferase (sialyltransferase 4C): St3gal4 (127231490).
  Lc4Cer <=> IV2Fuc-Lc4Cer. GDP-L-fucose + Lc4Cer <=> GDP + IV2Fuc-Lc4Cer (R06156, EC 2.4.1.69). Catalysed by galactoside 2-L-fucosyltransferase 1/2: Fut1 (127213939), 127213941, 127213946.
  IV2Fuc-Lc4Cer <=> Type IB glycolipid. UDP-D-galactose + IV2Fuc-Lc4Cer <=> UDP + Type IB glycolipid (R06168, EC 2.4.1.37). Catalysed by histo-blood group ABO system transferase: 127222639, 127222640, 127222644, 127238650, 127238902.
  Lc4Cer <=> (Gal)3 (Glc)1 (GlcNAc)1 (Cer)1. UDP-D-galactose + Lc4Cer <=> UDP + G00038 (R06169, EC 2.4.1.87). Catalysed by N-acetyllactosaminide 3-alpha-galactosyltransferase: Ggta1 (127222824).
  (Gal)3 (Glc)1 (GlcNAc)1 (Cer)1 <=> Type IB glycolipid. GDP-L-fucose + G00038 <=> GDP + Type IB glycolipid (R06170, EC 2.4.1.69). Catalysed by galactoside 2-L-fucosyltransferase 1/2: Fut1, 127213941, 127213946.
  Paragloboside <=> nLc5Cer. UDP-N-acetyl-D-glucosamine + Paragloboside <=> UDP + nLc5Cer (R05975, EC 2.4.1.149). Catalysed by N-acetyllactosaminide beta-1,3-N-acetylglucosaminyltransferase: B3gnt2 (127233961); beta-1,3-N-acetylglucosaminyltransferase 3: B3gnt3 (127217283); beta-1,3-N-acetylglucosaminyltransferase 4: B3gnt4 (127216093).
  nLc5Cer <=> nLc6Cer. UDP-D-galactose + nLc5Cer <=> UDP + nLc6Cer (R06033, EC 2.4.1.-). Catalysed by beta-1,4-galactosyltransferase 1: B4galt1; beta-1,4-galactosyltransferase 3: B4galt3; beta-1,4-galactosyltransferase 4: B4galt4.
  nLc6Cer <=> (Gal)3 (Glc)1 (GlcNAc)3 (Cer)1. UDP-N-acetyl-D-glucosamine + nLc6Cer <=> UDP + G00077 (R06189, EC 2.4.1.150). Catalysed by N-acetyllactosaminide beta-1,6-N-acetylglucosaminyltransferase: Gcnt2 (127229309).
  Paragloboside <=> IV3Gala-nLc4-Cer. UDP-D-galactose + Paragloboside <=> UDP + IV3Gala-nLc4-Cer (R05978, EC 2.4.1.87). Catalysed by N-acetyllactosaminide 3-alpha-galactosyltransferase: Ggta1.
  IV3Gala-nLc4-Cer <=> Type II B antigen. GDP-L-fucose + IV3Gala-nLc4-Cer <=> GDP + Type II B antigen (R06027, EC 2.4.1.-). Catalysed by galactoside 2-L-fucosyltransferase 1/2: Fut1, 127213941, 127213946.
  Paragloboside <=> IV2Fuc-nLc4Cer. GDP-L-fucose + Paragloboside <=> GDP + IV2Fuc-nLc4Cer (R06024, EC 2.4.1.69). Catalysed by galactoside 2-L-fucosyltransferase 1/2: Fut1, 127213941, 127213946.
  IV2Fuc-nLc4Cer <=> Type II B antigen. UDP-D-galactose + IV2Fuc-nLc4Cer <=> UDP + Type II B antigen (R06029, EC 2.4.1.37). Catalysed by histo-blood group ABO system transferase: 127222639, 127222640, 127222644, 127238650, 127238902.
  IV2Fuc-nLc4Cer <=> III3,IV2Fuc-nLc4Cer. GDP-L-fucose + IV2Fuc-nLc4Cer <=> GDP + III3,IV2Fuc-nLc4Cer (R06095, EC 2.4.1.152, 2.4.1.-). Catalysed by 4-galactosyl-N-acetylglucosaminide 3-alpha-L-fucosyltransferase: Fut9 (127232565); galactoside alpha-1,3-fucosyltransferase 4: Fut4 (127232709).
  Paragloboside <=> III3Fuc-nLc4Cer. GDP-L-fucose + Paragloboside <=> GDP + III3Fuc-nLc4Cer (R06025, EC 2.4.1.152, 2.4.1.-). Catalysed by 4-galactosyl-N-acetylglucosaminide 3-alpha-L-fucosyltransferase: Fut9; galactoside alpha-1,3-fucosyltransferase 4: Fut4.
  Paragloboside <=> IV4Gala-nLc4-Cer. UDP-D-galactose + Paragloboside <=> UDP + IV4Gala-nLc4-Cer (R11375, EC 2.4.1.228). Catalysed by lactosylceramide 4-alpha-galactosyltransferase: A4galt.
  Paragloboside <=> PX2. UDP-N-acetyl-D-galactosamine + Paragloboside <=> UDP + PX2 (R11378, EC 2.4.1.79). Catalysed by galactosylgalactosylglucosylceramide beta-D-acetylgalactosaminyltransferase: B3galnt1.
  Dolichyl diphosphate <=> Dolichyl phosphate. Dolichyl diphosphate + H2O <=> Dolichyl phosphate + Orthophosphate (R01004, EC 3.6.1.43). Catalysed by dolichyldiphosphatase: Dolpp1 (127222725).
  Peptide <=> L-Proline. Peptide + H2O <=> L-Proline + Peptide (R00135, EC 3.4.11.5). Catalysed by cytosol aminopeptidase: Lap3.
  Pyridoxal <=> Pyridoxal phosphate. Pyridoxal phosphate + H2O <=> Pyridoxal + Orthophosphate (R00173, EC 3.1.3.74). Catalysed by pyridoxal phosphatase: Pdxp; pyridoxal phosphate phosphatase PHOSPHO2: Phospho2.
  P1,P3-Bis(5'-adenosyl) triphosphate <=> ADP. P1,P3-Bis(5'-adenosyl) triphosphate + H2O <=> ADP + AMP (R00187, EC 3.6.1.29). Catalysed by bis(5'-adenosyl)-triphosphatase: Fhit (127238211); ectonucleotide pyrophosphatase/phosphodiesterase family member 4: Enpp4 (127236659).
  4-Hydroxy-2-oxoglutarate <=> Glyoxylate. 4-Hydroxy-2-oxoglutarate <=> Pyruvate + Glyoxylate (R00470, EC 4.1.3.16). Catalysed by 4-hydroxy-2-oxoglutarate aldolase: Hoga1.
  L-Asparagine <=> L-Aspartate. L-Asparagine + H2O <=> L-Aspartate + Ammonia (R00485, EC 3.5.1.1). Catalysed by L-asparaginase / beta-aspartyl-peptidase: Asrgl1 (127228834).
  L-Asparagine <=> L-Aspartate. ATP + L-Aspartate + L-Glutamine + H2O <=> AMP + Diphosphate + L-Asparagine + L-Glutamate (R00578, EC 6.3.5.4). Catalysed by asparagine synthase (glutamine-hydrolysing): Asns (127216454).
  ITP <=> IDP. ITP + H2O <=> IDP + Orthophosphate (R00719, EC 3.6.1.5). Catalysed by apyrase: Entpd3, Entpd8, Entpd1.
  IDP <=> IMP. IDP + H2O <=> IMP + Orthophosphate (R00961, EC 3.6.1.5, 3.6.1.6, 3.6.1.64). Catalysed by apyrase: Entpd3, Entpd8, Entpd1; ectonucleoside triphosphate diphosphohydrolase 5/6: Entpd6, Entpd5; soluble calcium-activated nucleotidase 1: Cant1; ectonucleoside triphosphate diphosphohydrolase 4: Entpd4; U8 snoRNA-decapping enzyme: 127213387, 127237494.
  ITP <=> IMP. ITP + H2O <=> IMP + Diphosphate (R00720, EC 3.6.1.66). Catalysed by XTP/dITP diphosphohydrolase: Itpa.
  ITP <=> IDP. ATP + IDP <=> ADP + ITP (R00722, EC 2.7.4.6). Catalysed by nucleoside-diphosphate kinase: Nme4, Nme3, Nme7, Nme1, Nme6, 127236364; adenylate/nucleoside-diphosphate kinase: Ak9.
  Ethanol <=> Acetaldehyde. Ethanol + NADP+ <=> Acetaldehyde + NADPH + H+ (R00746, EC 1.1.1.2). Catalysed by alcohol dehydrogenase (NADP+): Akr1a1.
  Ethanol <=> Acetaldehyde. Ethanol + NAD+ <=> Acetaldehyde + NADH + H+ (R00754, EC 1.1.1.1). Catalysed by S-(hydroxymethyl)glutathione dehydrogenase / alcohol dehydrogenase: Adh5; alcohol dehydrogenase 1/7: 127217922, 127222933, 127222934, 127222940, 127222943, 127222945, 127223141; alcohol dehydrogenase 6: 127217025, 127222937; alcohol dehydrogenase 4: 127217125, Adh4.
  D-Sorbitol <=> D-Fructose. D-Sorbitol + NAD+ <=> D-Fructose + NADH + H+ (R00875, EC 1.1.1.14). Catalysed by L-iditol 2-dehydrogenase: Sord.
  beta-Alanyl-L-arginine <=> beta-Alanine. ATP + L-Arginine + beta-Alanine <=> ADP + Orthophosphate + beta-Alanyl-L-arginine (R00912, EC 6.3.2.11). Catalysed by carnosine synthase: Carns1.
  P1,P4-Bis(5'-uridyl) tetraphosphate <=> UTP. P1,P4-Bis(5'-uridyl) tetraphosphate + H2O <=> UTP + UMP (R00969, EC 3.6.1.17). Catalysed by bis(5'-nucleosidyl)-tetraphosphatase: Nudt2.
  Dolichyl phosphate D-mannose <=> GDP-mannose + Dolichyl phosphate. GDP-mannose + Dolichyl phosphate <=> GDP + Dolichyl phosphate D-mannose (R01009, EC 2.4.1.83). Catalysed by dolichol-phosphate mannosyltransferase: Dpm1 (127223256); dolichol phosphate-mannose biosynthesis regulatory protein: Dpm2; dolichol-phosphate mannosyltransferase subunit 3: Dpm3 (127232635).
  D-Ribose <=> D-Ribose 5-phosphate. ATP + D-Ribose <=> ADP + D-Ribose 5-phosphate (R01051, EC 2.7.1.15). Catalysed by ribokinase: Rbks (127220103).
  ADP-ribose <=> D-Ribose 5-phosphate. ADP-ribose + H2O <=> AMP + D-Ribose 5-phosphate (R01054, EC 3.6.1.13, 3.6.1.53). Catalysed by manganese-dependent ADP-ribose/CDP-alcohol diphosphatase: Adprm (127219115); ADP-ribose diphosphatase / 8-oxo-dGDP phosphatase / ADP-D-ribose pyrophosphorylase: Nudt5 (127229849); ADP-ribose diphosphatase: Nudt9 (127232180).
  Histamine <=> L-Histidine. L-Histidine <=> Histamine + CO2 (R01167, EC 4.1.1.22). Catalysed by histidine decarboxylase: Hdc (127221508).
  P1,P4-Bis(5'-guanosyl) tetraphosphate <=> GTP. P1,P4-Bis(5'-guanosyl) tetraphosphate + H2O <=> GTP + GMP (R01232, EC 3.6.1.17). Catalysed by bis(5'-nucleosidyl)-tetraphosphatase: Nudt2.
  2-Oxosuccinamate <=> Oxaloacetate. 2-Oxosuccinamate + H2O <=> Oxaloacetate + Ammonia (R00348, EC 3.5.1.3). Catalysed by omega-amidase: Nit2.
